One subsystem of AGORA2 Cutibacterium acnes HL078PA1, a genome-scale metabolic model of Cutibacterium acnes HL078PA1, version 2.01: 457 reactions and 119 genes (part 1 of 3).

reaction | equation | compartment | EC | gene rule | PMID
Transport of D-Glucuronate (in),1-hydroxy S-ibuprofen-glucuronide | 1-hydroxy S-ibuprofen-glucuronide [extracellular space] → 1-hydroxy S-ibuprofen-glucuronide [cytosol] | several | - | 765071.3.860_58.peg | -
beta-glucuronidase reaction product export,1-hydroxy S-ibuprofen | 1-hydroxy S-ibuprofen [cytosol] → 1-hydroxy S-ibuprofen [extracellular space] | several | - | - | -
transport of D-Glucuronate 1-OH-midazolam-glucuronide | 1-OH-midazolam-glucuronide [extracellular space] → 1-OH-midazolam-glucuronide [cytosol] | several | - | 765071.3.860_58.peg | -
beta-glucuronidase reaction product export 1-OH-midazolam | 1-OH-midazolam [cytosol] → 1-OH-midazolam [extracellular space] | several | - | - | -
2-Demethylmenaquinone 8 uptake via ABC transporter | 2-Demethylmenaquinone 8 [extracellular space] + ATP [cytosol] + H2O [cytosol] → 2-Demethylmenaquinone 8 [cytosol] + ADP [cytosol] + H+ [cytosol] + phosphate [cytosol] | several | - | - | -
transport of D-Glucuronate 2-hydroxy-atorvastatin-acyl-glucuronide | 2-hydroxy-atorvastatin-acyl-glucuronide [extracellular space] → 2-hydroxy-atorvastatin-acyl-glucuronide [cytosol] | several | - | 765071.3.860_58.peg | -
beta-glucuronidase reaction product export 2-hydroxy-atorvastatin-acid / ortho-hydroxy-atorvastatin acid | 2-hydroxy-atorvastatin-acid / ortho-hydroxy-atorvastatin acid [cytosol] → 2-hydroxy-atorvastatin-acid / ortho-hydroxy-atorvastatin acid [extracellular space] | several | - | - | -
transport of D-Glucuronate 2-hydroxy-atorvastatin-lactone-glucuronide | 2-hydroxy-atorvastatin-lactone-glucuronide [extracellular space] → 2-hydroxy-atorvastatin-lactone-glucuronide [cytosol] | several | - | 765071.3.860_58.peg | -
beta-glucuronidase reaction product export 2-hydroxy-atorvastatin-lactone / ortho-hydroxy-atorvastatin lactone | 2-hydroxy-atorvastatin-lactone / ortho-hydroxy-atorvastatin lactone [cytosol] → 2-hydroxy-atorvastatin-lactone / ortho-hydroxy-atorvastatin lactone [extracellular space] | several | - | - | -
Transport of D-Glucuronate (in),2-hydroxy S-ibuprofen-glucuronide | 2-hydroxy S-ibuprofen-glucuronide [extracellular space] → 2-hydroxy S-ibuprofen-glucuronide [cytosol] | several | - | 765071.3.860_58.peg | -
beta-glucuronidase reaction product export,2-hydroxy-S-ibuprofen | 2-hydroxy-S-ibuprofen [cytosol] → 2-hydroxy-S-ibuprofen [extracellular space] | several | - | - | -
transport of D-Glucuronate 2-Hydroxy Carbamazepine Glucuronide | 2-Hydroxy Carbamazepine Glucuronide [extracellular space] → 2-Hydroxy Carbamazepine Glucuronide [cytosol] | several | - | 765071.3.860_58.peg | -
beta-glucuronidase reaction product export 2-Hydroxycarbamazepine | 2-Hydroxycarbamazepine [cytosol] → 2-Hydroxycarbamazepine [extracellular space] | several | - | - | -
transport of D-Glucuronate 2-Hydroxymetronidazole Glucuronide | 2-Hydroxymetronidazole Glucuronide [extracellular space] → 2-Hydroxymetronidazole Glucuronide [cytosol] | several | - | 765071.3.860_58.peg | -
beta-glucuronidase reaction product export 2-Hydroxymetronidazole | 2-Hydroxymetronidazole [cytosol] → 2-Hydroxymetronidazole [extracellular space] | several | - | - | -
Transport of D-Glucuronate (in),3-hydroxy S-ibuprofen-glucuronide | 3-hydroxy S-ibuprofen-glucuronide [extracellular space] → 3-hydroxy S-ibuprofen-glucuronide [cytosol] | several | - | 765071.3.860_58.peg | -
beta-glucuronidase reaction product export,3-hydroxy S-ibuprofen | 3-hydroxy S-ibuprofen [cytosol] → 3-hydroxy S-ibuprofen [extracellular space] | several | - | - | -
beta-glucuronidase reaction product export 3-methoxy-acetaminophen | 3-methoxy-acetaminophen [cytosol] → 3-methoxy-acetaminophen [extracellular space] | several | - | - | -
transport of D-Glucuronate 3-Hydroxy Carbamazepine Glucuronide | 3-Hydroxy Carbamazepine Glucuronide [extracellular space] → 3-Hydroxy Carbamazepine Glucuronide [cytosol] | several | - | 765071.3.860_58.peg | -
beta-glucuronidase reaction product export 3-Hydroxycarbamazepine | 3-Hydroxycarbamazepine [cytosol] → 3-Hydroxycarbamazepine [extracellular space] | several | - | - | -
transport of D-Glucuronate 3-Hydroxydesloratadine Glucuronide | 3-Hydroxydesloratadine Glucuronide [extracellular space] → 3-Hydroxydesloratadine Glucuronide [cytosol] | several | - | 765071.3.860_58.peg | -
beta-glucuronidase reaction product export 3-Hydroxydesloratadine | 3-Hydroxydesloratadine [cytosol] → 3-Hydroxydesloratadine [extracellular space] | several | - | - | -
transport of D-Glucuronate 3-Hydroxy N-Desethylamiodarone Glucuronide (3-Hydroxy_MDEA_Glc) (M15) | 3-Hydroxy N-Desethylamiodarone Glucuronide (3-Hydroxy_MDEA_Glc) (M15) [extracellular space] → 3-Hydroxy N-Desethylamiodarone Glucuronide (3-Hydroxy_MDEA_Glc) (M15) [cytosol] | several | - | 765071.3.860_58.peg | -
beta-glucuronidase reaction product export 3-Hydroxy N-Desethylamiodarone (3-Hydroxy_MDEA) (M8) | 3-Hydroxy N-Desethylamiodarone (3-Hydroxy_MDEA) (M8) [cytosol] → 3-Hydroxy N-Desethylamiodarone (3-Hydroxy_MDEA) (M8) [extracellular space] | several | - | - | -
transport of D-Glucuronate 3-Hydroxymorphinan O-Glucuronide | 3-Hydroxymorphinan O-Glucuronide [extracellular space] → 3-Hydroxymorphinan O-Glucuronide [cytosol] | several | - | 765071.3.860_58.peg | -
beta-glucuronidase reaction product export 3-Hydroxymorphinan | 3-Hydroxymorphinan [cytosol] → 3-Hydroxymorphinan [extracellular space] | several | - | - | -
transport of D-Glucuronate 4-Dehydroxytempol 1-O-Glucuronide | 4-Dehydroxytempol 1-O-Glucuronide [extracellular space] → 4-Dehydroxytempol 1-O-Glucuronide [cytosol] | several | - | 765071.3.860_58.peg | -
beta-glucuronidase reaction product export 4-Dehydroxytempol | 4-Dehydroxytempol [cytosol] → 4-Dehydroxytempol [extracellular space] | several | - | - | -
transport of D-Glucuronate 4-OH-midazolam-glucuronide | 4-OH-midazolam-glucuronide [extracellular space] → 4-OH-midazolam-glucuronide [cytosol] | several | - | 765071.3.860_58.peg | -
beta-glucuronidase reaction product export 4-OH-midazolam | 4-OH-midazolam [cytosol] → 4-OH-midazolam [extracellular space] | several | - | - | -
transport of D-Glucuronate 4-Hydroxydiclofenac Glucuronide | 4-Hydroxydiclofenac Glucuronide [extracellular space] → 4-Hydroxydiclofenac Glucuronide [cytosol] | several | - | 765071.3.860_58.peg | -
beta-glucuronidase reaction product export 4-Hydroxydiclofenac | 4-Hydroxydiclofenac [cytosol] → 4-Hydroxydiclofenac [extracellular space] | several | - | - | -
transport of D-Glucuronate 4-Hydroxybenzyl Ketoprofen Glucuronide | 4-Hydroxybenzyl Ketoprofen Glucuronide [extracellular space] → 4-Hydroxybenzyl Ketoprofen Glucuronide [cytosol] | several | - | 765071.3.860_58.peg | -
beta-glucuronidase reaction product export 4-Hydroxybenzyl Ketoprofen | 4-Hydroxybenzyl Ketoprofen [cytosol] → 4-Hydroxybenzyl Ketoprofen [extracellular space] | several | - | - | -
transport of D-Glucuronate 4-Hydroxy Levamisole Glucuronide | 4-Hydroxy Levamisole Glucuronide [extracellular space] → 4-Hydroxy Levamisole Glucuronide [cytosol] | several | - | 765071.3.860_58.peg | -
beta-glucuronidase reaction product export 4-Hydroxy Levamisole (M1) | 4-Hydroxy Levamisole (M1) [cytosol] → 4-Hydroxy Levamisole (M1) [extracellular space] | several | - | - | -
transport of D-Glucuronate 4-Hydroxymethamphetamine Glucuronide | 4-Hydroxymethamphetamine Glucuronide [extracellular space] → 4-Hydroxymethamphetamine Glucuronide [cytosol] | several | - | 765071.3.860_58.peg | -
beta-glucuronidase reaction product export 4-Hydroxymethamphetamine | 4-Hydroxymethamphetamine [cytosol] → 4-Hydroxymethamphetamine [extracellular space] | several | - | - | -
transport of D-Glucuronate 4-Hydroxypropranolol Glucuronide | 4-Hydroxypropranolol Glucuronide [extracellular space] → 4-Hydroxypropranolol Glucuronide [cytosol] | several | - | 765071.3.860_58.peg | -
beta-glucuronidase reaction product export 4-Hydroxypropanolol | 4-Hydroxypropanolol [cytosol] → 4-Hydroxypropanolol [extracellular space] | several | - | - | -
transport of D-Glucuronate 4-Hydroxy Triazolam Glucuronide | 4-Hydroxy Triazolam Glucuronide [extracellular space] → 4-Hydroxy Triazolam Glucuronide [cytosol] | several | - | 765071.3.860_58.peg | -
beta-glucuronidase reaction product export 4-Hydroxytriazolam | 4-Hydroxytriazolam [cytosol] → 4-Hydroxytriazolam [extracellular space] | several | - | - | -
transport of D-Glucuronate 4-Hydroxyvoriconazole Glucuronide | 4-Hydroxyvoriconazole Glucuronide [extracellular space] → 4-Hydroxyvoriconazole Glucuronide [cytosol] | several | - | 765071.3.860_58.peg | -
beta-glucuronidase reaction product export 4-Hydroxyvoriconazole | 4-Hydroxyvoriconazole [cytosol] → 4-Hydroxyvoriconazole [extracellular space] | several | - | - | -
transport of D-Glucuronate 5-hydroxy-fluvastatin-glucuronide | 5-hydroxy-fluvastatin-glucuronide [extracellular space] → 5-hydroxy-fluvastatin-glucuronide [cytosol] | several | - | 765071.3.860_58.peg | -
beta-glucuronidase reaction product export 5-hydroxy-fluvastatin | 5-hydroxy-fluvastatin [cytosol] → 5-hydroxy-fluvastatin [extracellular space] | several | - | - | -
transport of D-Glucuronate 5-Hydroxy-Sulfapyridine-O-Glucuronide | 5-Hydroxy-Sulfapyridine-O-Glucuronide [extracellular space] → 5-Hydroxy-Sulfapyridine-O-Glucuronide [cytosol] | several | - | 765071.3.860_58.peg | -
beta-glucuronidase reaction product export 5-Hydroxy-Sulfapyridine | 5-Hydroxy-Sulfapyridine [cytosol] → 5-Hydroxy-Sulfapyridine [extracellular space] | several | - | - | -
transport of D-Glucuronate 6-beta-OH-gliclazide-glucuronide | 6-beta-OH-gliclazide-glucuronide [extracellular space] → 6-beta-OH-gliclazide-glucuronide [cytosol] | several | - | 765071.3.860_58.peg | -
beta-glucuronidase reaction product export 6-beta-OH-gliclazide | 6-beta-OH-gliclazide [cytosol] → 6-beta-OH-gliclazide [extracellular space] | several | - | - | -
transport of D-Glucuronate 6-hydroxy-fluvastatin-glucuronide | 6-hydroxy-fluvastatin-glucuronide [extracellular space] → 6-hydroxy-fluvastatin-glucuronide [cytosol] | several | - | 765071.3.860_58.peg | -
beta-glucuronidase reaction product export 6-hydroxy-fluvastatin | 6-hydroxy-fluvastatin [cytosol] → 6-hydroxy-fluvastatin [extracellular space] | several | - | - | -
Transport of D-Glucuronate (in),7-beta-OH-gliclazide-glucuronide | 7-beta-OH-gliclazide-glucuronide [extracellular space] → 7-beta-OH-gliclazide-glucuronide [cytosol] | several | - | 765071.3.860_58.peg | -
beta-glucuronidase reaction product export,7-beta-OH-gliclazide | 7-beta-OH-gliclazide [cytosol] → 7-beta-OH-gliclazide [extracellular space] | several | - | - | -
transport of D-Glucuronate 7-hydroxy-Efavirenz Glucuronide | 7-hydroxy-Efavirenz Glucuronide [extracellular space] → 7-hydroxy-Efavirenz Glucuronide [cytosol] | several | - | 765071.3.860_58.peg | -
beta-glucuronidase reaction product export 7-hydroxy-Efavirenz | 7-hydroxy-Efavirenz [cytosol] → 7-hydroxy-Efavirenz [extracellular space] | several | - | - | -
transport of D-Glucuronate 8 14-Dihydroxyefavirenz Glucuronide | 8,14-Dihydroxyefavirenz Glucuronide [extracellular space] → 8,14-Dihydroxyefavirenz Glucuronide [cytosol] | several | - | 765071.3.860_58.peg | -
beta-glucuronidase reaction product export 8 14-Dihydroxyefavirenz | 8,14-Dihydroxyefavirenz [cytosol] → 8,14-Dihydroxyefavirenz [extracellular space] | several | - | - | -
transport of D-Glucuronate 8-hydroxy-Efavirenz Glucuronide | 8-hydroxy-Efavirenz Glucuronide [extracellular space] → 8-hydroxy-Efavirenz Glucuronide [cytosol] | several | - | 765071.3.860_58.peg | -
beta-glucuronidase reaction product export 8-hydroxy-Efavirenz | 8-hydroxy-Efavirenz [cytosol] → 8-hydroxy-Efavirenz [extracellular space] | several | - | - | -
N-Acetyl-D-glucosamine transport via PEP:Pyr PTS | N-acetyl-D-glucosamine [extracellular space] + Phosphoenolpyruvate [cytosol] → N-acetyl-D-glucosamine 6-phosphate(2-) [cytosol] + Pyruvate [cytosol] | several | 2.7.1.69 | HMPREF9569_RS09415 and (HMPREF9569_RS09175 or HMPREF9569_RS01760) and (HMPREF9569_RS09175 or HMPREF9569_RS01760) and unknown gene | -
transport of D-Glucuronate Acetaminophen glucuronide | Acetaminophen glucuronide [extracellular space] → Acetaminophen glucuronide [cytosol] | several | - | 765071.3.860_58.peg | -
transport of D-Glucuronate Acetaminophen Glucuronide | Acetaminophen Glucuronide [extracellular space] → Acetaminophen Glucuronide [cytosol] | several | - | 765071.3.860_58.peg | -
beta-glucuronidase reaction product export Acetaminophen | acetaminophen/ paracetamol [cytosol] → acetaminophen/ paracetamol [extracellular space] | several | - | - | -
R acetoin diffusion | (R)-Acetoin [extracellular space] ⇌ (R)-Acetoin [cytosol] | several | - | - | -
transport of D-Glucuronate Acetyl 4-Aminobenzoylglycine Glucuronide | Acetyl 4-Aminobenzoylglycine Glucuronide [extracellular space] → Acetyl 4-Aminobenzoylglycine Glucuronide [cytosol] | several | - | 765071.3.860_58.peg | -
beta-glucuronidase reaction product export Acetyl 4-Aminobenzoylglycine | Acetyl 4-Aminobenzoylglycine [cytosol] → Acetyl 4-Aminobenzoylglycine [extracellular space] | several | - | - | -
acetate transporter | Acetate [extracellular space] ⇌ Acetate [cytosol] | several | - | - | -
Adenosylcobalamin transport via ABC system | Adenosylcobalamin [extracellular space] + ATP [cytosol] + H2O [cytosol] → Adenosylcobalamin [cytosol] + ADP [cytosol] + H+ [cytosol] + phosphate [cytosol] | several | - | 765071.3.485_56.peg or 765071.3.723_55.peg or 765071.3.724_55.peg or 765071.3.725_56.peg or 765071.3.726_54.peg | -
L-alanyl-L-aspartate transport via ABC system | L-alanyl-L-aspartate [extracellular space] + ATP [cytosol] + H2O [cytosol] → ADP [cytosol] + L-alanyl-L-aspartate [cytosol] + H+ [cytosol] + phosphate [cytosol] | several | - | HMPREF9569_RS10625 or (HMPREF9569_RS10630 or HMPREF9569_RS04605) or HMPREF9569_RS06020 or HMPREF9569_RS10645 | -
L-alanyl-L-glutamine transport via ABC system | L-alanyl-L-glutamine [extracellular space] + ATP [cytosol] + H2O [cytosol] → ADP [cytosol] + L-alanyl-L-glutamine [cytosol] + H+ [cytosol] + phosphate [cytosol] | several | - | HMPREF9569_RS10625 or (HMPREF9569_RS10630 or HMPREF9569_RS04605) or HMPREF9569_RS06020 or HMPREF9569_RS10645 | -
L-alanyl-L-glutamate transport via ABC system | L-alanyl-L-glutamate [extracellular space] + ATP [cytosol] + H2O [cytosol] → ADP [cytosol] + L-alanyl-L-glutamate [cytosol] + H+ [cytosol] + phosphate [cytosol] | several | - | HMPREF9569_RS10625 or (HMPREF9569_RS10630 or HMPREF9569_RS04605) or HMPREF9569_RS06020 or HMPREF9569_RS10645 | -
L-alanylglycine transport via ABC system | L-alanylglycine [extracellular space] + ATP [cytosol] + H2O [cytosol] → ADP [cytosol] + L-alanylglycine [cytosol] + H+ [cytosol] + phosphate [cytosol] | several | - | HMPREF9569_RS10625 or (HMPREF9569_RS10630 or HMPREF9569_RS04605) or HMPREF9569_RS06020 or HMPREF9569_RS10645 | -
L-alanyl-L-histidine transport via ABC system | L-alanyl-L-histidine [extracellular space] + ATP [cytosol] + H2O [cytosol] → ADP [cytosol] + L-alanyl-L-histidine [cytosol] + H+ [cytosol] + phosphate [cytosol] | several | - | HMPREF9569_RS10625 or (HMPREF9569_RS10630 or HMPREF9569_RS04605) or HMPREF9569_RS06020 or HMPREF9569_RS10645 | -
L-alanyl-L-leucine transport via ABC system | L-alanyl-L-leucine [extracellular space] + ATP [cytosol] + H2O [cytosol] → ADP [cytosol] + L-alanyl-L-leucine [cytosol] + H+ [cytosol] + phosphate [cytosol] | several | - | HMPREF9569_RS10625 or (HMPREF9569_RS10630 or HMPREF9569_RS04605) or HMPREF9569_RS06020 or HMPREF9569_RS10645 | -
Transport of Alanine via Pat4 | L-alanine [extracellular space] ⇌ L-alanine [cytosol] | several | - | 765071.3.934.peg or 765071.3.936.peg or 765071.3.1055.peg or 765071.3.1306.peg or 765071.3.2339.peg | -
L-alanyl-L-threonine transport via ABC system | L-alanyl-L-threonine [extracellular space] + ATP [cytosol] + H2O [cytosol] → ADP [cytosol] + L-alanyl-L-threonine [cytosol] + H+ [cytosol] + phosphate [cytosol] | several | - | HMPREF9569_RS10625 or (HMPREF9569_RS04605 or HMPREF9569_RS10630) or HMPREF9569_RS06020 or HMPREF9569_RS10645 | -
L-alanine transport in via proton symport | L-alanine [extracellular space] + H+ [extracellular space] → L-alanine [cytosol] + H+ [cytosol] | several | - | HMPREF9569_RS00650 | -
Allatoin transport in via proton symport | Allantoin [extracellular space] + H+ [extracellular space] ⇌ Allantoin [cytosol] + H+ [cytosol] | several | - | (HMPREF9569_RS01500 or HMPREF9569_RS07075) or WP_002520332.1 | -
transport of D-Glucuronate 4-Hydroxyalprazolam Glucuronide | 4-Hydroxyalprazolam Glucuronide [extracellular space] → 4-Hydroxyalprazolam Glucuronide [cytosol] | several | - | 765071.3.860_58.peg | -
beta-glucuronidase reaction product export 4-Hydroxyalprazolam | 4-Hydroxyalprazolam [cytosol] → 4-Hydroxyalprazolam [extracellular space] | several | - | - | -
transport of D-Glucuronate Alpha-Hydroxyalprazolam Glucuronide | Alpha-Hydroxyalprazolam Glucuronide [extracellular space] → Alpha-Hydroxyalprazolam Glucuronide [cytosol] | several | - | 765071.3.860_58.peg | -
beta-glucuronidase reaction product export Alpha-Hydroxyalprazolam | Alpha-Hydroxyalprazolam [cytosol] → Alpha-Hydroxyalprazolam [extracellular space] | several | - | - | -
transport of D-Glucuronate Desmethylalfentanil Glucuronide (AM14 Glucuronide) | Desmethylalfentanil Glucuronide (AM14 Glucuronide) [extracellular space] → Desmethylalfentanil Glucuronide (AM14 Glucuronide) [cytosol] | several | - | 765071.3.860_58.peg | -
beta-glucuronidase reaction product export Desmethylalfentanil (AM14) | Desmethylalfentanil (AM14) [cytosol] → Desmethylalfentanil (AM14) [extracellular space] | several | - | - | -
beta-glucuronidase reaction product export AM1c (cyclosporine) | AM1c (cyclosporine) [cytosol] → AM1c (cyclosporine) [extracellular space] | several | - | - | -
transport of D-Glucuronate AM1c-glucuronide (cyclosporine) | AM1c-glucuronide (cyclosporine) [extracellular space] → AM1c-glucuronide (cyclosporine) [cytosol] | several | - | 765071.3.860_58.peg | -
transport of D-Glucuronate N-(4-Hydroxyphenyl)Propanamide Glucuronide (AM5 Glucuronide) | N-(4-Hydroxyphenyl)Propanamide Glucuronide (AM5 Glucuronide) [extracellular space] → N-(4-Hydroxyphenyl)Propanamide Glucuronide (AM5 Glucuronide) [cytosol] | several | - | 765071.3.860_58.peg | -
beta-glucuronidase reaction product export N-(4-Hydroxyphenyl)Propanamide (AM5) | N-(4-Hydroxyphenyl)Propanamide (AM5) [cytosol] → N-(4-Hydroxyphenyl)Propanamide (AM5) [extracellular space] | several | - | - | -
transport of D-Glucuronate Desmethylnoralfentanil Glucuronide (AM6 Glucuronide) | Desmethylnoralfentanil Glucuronide (AM6 Glucuronide) [extracellular space] → Desmethylnoralfentanil Glucuronide (AM6 Glucuronide) [cytosol] | several | - | 765071.3.860_58.peg | -
beta-glucuronidase reaction product export Desmethylnoralfentanil (AM6) | Desmethylnoralfentanil (AM6) [cytosol] → Desmethylnoralfentanil (AM6) [extracellular space] | several | - | - | -
transport of D-Glucuronate Carboxylamiodarone Glucuronide (M19) | Carboxylamiodarone Glucuronide (M19) [extracellular space] → Carboxylamiodarone Glucuronide (M19) [cytosol] | several | - | 765071.3.860_58.peg | -
beta-glucuronidase reaction product export Carboxylamiodarone (M12) | Carboxylamiodarone (M12) [cytosol] → Carboxylamiodarone (M12) [extracellular space] | several | - | - | -
transport of D-Glucuronate Amiodarone Glucuronide (M16) | Amiodarone Glucuronide (M16) [extracellular space] → Amiodarone Glucuronide (M16) [cytosol] | several | - | 765071.3.860_58.peg | -
beta-glucuronidase reaction product export Amiodarone | Amiodarone [cytosol] → Amiodarone [extracellular space] | several | - | - | -
transport of D-Glucuronate Amantadine M6 Glucuronide | Amantadine M6 Glucuronide [extracellular space] → Amantadine M6 Glucuronide [cytosol] | several | - | 765071.3.860_58.peg | -
beta-glucuronidase reaction product export Oxidation Product Of M3 M6 | Oxidation Product Of M3 M6 [cytosol] → Oxidation Product Of M3 M6 [extracellular space] | several | - | - | -
transport of D-Glucuronate 4-Aminobenzoylglycine Glucuronide | 4-Aminobenzoylglycine Glucuronide [extracellular space] → 4-Aminobenzoylglycine Glucuronide [cytosol] | several | - | 765071.3.860_58.peg | -
beta-glucuronidase reaction product export 4-Aminobenzoylglycine | 4-Aminobenzoylglycine [cytosol] → 4-Aminobenzoylglycine [extracellular space] | several | - | - | -
arbutin transport via PEP:Pyr PTS | Arbutin [extracellular space] + Phosphoenolpyruvate [cytosol] → Arbutin 6-phosphate [cytosol] + Pyruvate [cytosol] | several | - | HMPREF9569_RS03800 and HMPREF9569_RS03800 and HMPREF9569_RS03800 and HMPREF9569_RS09415 and unknown gene | -
L-arabinose transport via ABC system | D-Arabinose [extracellular space] + ATP [cytosol] + H2O [cytosol] → ADP [cytosol] + D-Arabinose [cytosol] + H+ [cytosol] + phosphate [cytosol] | several | - | - | -
L-asparagine reversible transport via proton symport | L-asparagine [extracellular space] + H+ [extracellular space] ⇌ L-asparagine [cytosol] + H+ [cytosol] | several | - | - | -
beta-glucuronidase reaction product export atorvastatin-acid | atorvastatin-acid [cytosol] → atorvastatin-acid [extracellular space] | several | - | - | -
transport of D-Glucuronate atorvastatin-acyl-glucuronide / G2 | atorvastatin-acyl-glucuronide / G2 [extracellular space] → atorvastatin-acyl-glucuronide / G2 [cytosol] | several | - | 765071.3.860_58.peg | -
transport of D-Glucuronate atorvastatin-ether-glucuronide -G1 | atorvastatin-ether-glucuronide -G1 [extracellular space] → atorvastatin-ether-glucuronide -G1 [cytosol] | several | - | 765071.3.860_58.peg | -
transport of D-Glucuronate atorvastatin-lactone-ether-glucuronide / G3 | atorvastatin-lactone-ether-glucuronide / G3 [extracellular space] → atorvastatin-lactone-ether-glucuronide / G3 [cytosol] | several | - | 765071.3.860_58.peg | -
beta-glucuronidase reaction product export atorvastatin-lactone | atorvastatin-lactone [cytosol] → atorvastatin-lactone [extracellular space] | several | - | - | -
transport of D-Glucuronate Bis-(P-Hydroxy-Phenyl)-Pyridyl-2-Methane Glucuronide | Bis-(P-Hydroxy-Phenyl)-Pyridyl-2-Methane Glucuronide [extracellular space] → Bis-(P-Hydroxy-Phenyl)-Pyridyl-2-Methane Glucuronide [cytosol] | several | - | 765071.3.860_58.peg | -
beta-glucuronidase reaction product export (Bis-(P-Hydroxyphenyl)-Pyridyl-2-Methane | (Bis-(P-Hydroxyphenyl)-Pyridyl-2-Methane [cytosol] → (Bis-(P-Hydroxyphenyl)-Pyridyl-2-Methane [extracellular space] | several | - | - | -
beta-glucuronidase reaction product export BILR 355 | BILR 355 [cytosol] → BILR 355 [extracellular space] | several | - | - | -
transport of D-Glucuronate BILR M10 | BILR M10 [extracellular space] → BILR M10 [cytosol] | several | - | 765071.3.860_58.peg | -
transport of D-Glucuronate BILR M12 | BILR M12 [extracellular space] → BILR M12 [cytosol] | several | - | 765071.3.860_58.peg | -
beta-glucuronidase reaction product export BILR M14 | BILR M14 [cytosol] → BILR M14 [extracellular space] | several | - | - | -
transport of D-Glucuronate BILR M15 | BILR M15 [extracellular space] → BILR M15 [cytosol] | several | - | 765071.3.860_58.peg | -
transport of D-Glucuronate BILR M16 | BILR M16 [extracellular space] → BILR M16 [cytosol] | several | - | 765071.3.860_58.peg | -
beta-glucuronidase reaction product export BILR M7 | BILR M7 [cytosol] → BILR M7 [extracellular space] | several | - | - | -
transport of D-Glucuronate Bosentan Glucuronide | Bosentan Glucuronide [extracellular space] → Bosentan Glucuronide [cytosol] | several | - | 765071.3.860_58.peg | -
beta-glucuronidase reaction product export Bosentan | Bosentan [cytosol] → Bosentan [extracellular space] | several | - | - | -
Biotin transport via ABC system | ATP [cytosol] + Biotin [extracellular space] + H2O [cytosol] → ADP [cytosol] + Biotin [cytosol] + H+ [cytosol] + phosphate [cytosol] | several | - | 765071.3.1423_18.peg | -
transport of D-Glucuronate Benzoic acid glucuronide | Benzoic Acid Glucuronide [extracellular space] → Benzoic Acid Glucuronide [cytosol] | several | - | 765071.3.860_58.peg | -
beta-glucuronidase reaction product export Benzoate | benzoate [cytosol] → benzoate [extracellular space] | several | - | - | -
Transport of D-Glucuronate (in),S-carboxy ibuprofen glucuronide | S-carboxy ibuprofen glucuronide [extracellular space] → S-carboxy ibuprofen glucuronide [cytosol] | several | - | 765071.3.860_58.peg | -
beta-glucuronidase reaction product export,S-carboxy ibuprofen | S-carboxy ibuprofen [cytosol] → S-carboxy ibuprofen [extracellular space] | several | - | - | -
Calcium transport via proton antiport, irreversible | calcium(2+) [extracellular space] + H+ [cytosol] → calcium(2+) [cytosol] + H+ [extracellular space] | several | - | - | -
Cob(1)alamin transport via ABC system | ATP [cytosol] + Cob(I)alamin [extracellular space] + H2O [cytosol] → ADP [cytosol] + Cob(I)alamin [cytosol] + H+ [cytosol] + phosphate [cytosol] | several | 3.6.3.33 | unknown gene and HMPREF9569_RS08275 and unknown gene and HMPREF9569_RS08270 | -
Cob(II)alamin transport via ABC system | ATP [cytosol] + Cob(II)alamin [extracellular space] + H2O [cytosol] → ADP [cytosol] + Cob(II)alamin [cytosol] + H+ [cytosol] + phosphate [cytosol] | several | - | HMPREF9569_RS08275 and HMPREF9569_RS08270 and unknown gene | -
transport of D-Glucuronate Carbamazepine Glucuronide | Carbamazepine Glucuronide [extracellular space] → Carbamazepine Glucuronide [cytosol] | several | - | 765071.3.860_58.peg | -
beta-glucuronidase reaction product export Carbamazepine | Carbamazepine [cytosol] → Carbamazepine [extracellular space] | several | - | - | -
cadmium transport out via ABC system | ATP [cytosol] + Cadmium [cytosol] + H2O [cytosol] → ADP [cytosol] + Cadmium [extracellular space] + H+ [cytosol] + phosphate [cytosol] | several | 3.6.3.3, 3.6.3.46 | HMPREF9569_RS06910 or HMPREF9569_RS01830 | -
cadmium transport out via antiport, reversible | Cadmium [cytosol] + H+ [extracellular space] + potassium [extracellular space] ⇌ Cadmium [extracellular space] + H+ [cytosol] + potassium [cytosol] | several | - | HMPREF9569_RS04385 | -
potassium transport via uniport reversible (facilitated diffusion) | potassium [extracellular space] ⇌ potassium [cytosol] | several | - | - | -
potassium proton antiporter irreversible | H+ [extracellular space] + potassium [cytosol] → H+ [cytosol] + potassium [extracellular space] | several | - | HMPREF9569_RS03530 or HMPREF9569_RS03535 | -
H+/K+ Gastric/Non-Gastric P-ATPase And ABC ATPase | ATP [cytosol] + H2O [cytosol] + potassium [extracellular space] → ADP [cytosol] + H+ [extracellular space] + potassium [cytosol] + phosphate [cytosol] | several | 3.6.3.10, 3.6.3.12 | HMPREF9569_RS08320 or HMPREF9569_RS08315 or HMPREF9569_RS08325 | -
Zinc transport out via antiport | H+ [extracellular space] + potassium [extracellular space] + Zinc [cytosol] ⇌ H+ [cytosol] + potassium [cytosol] + Zinc [extracellular space] | several | - | HMPREF9569_RS04385 | -
zinc transport via ABC system | ATP [cytosol] + H2O [cytosol] + Zinc [extracellular space] → ADP [cytosol] + H+ [cytosol] + phosphate [cytosol] + Zinc [cytosol] | several | 3.6.3.5 | (HMPREF9569_RS06220 or HMPREF9569_RS01470) and HMPREF9569_RS01480 and (HMPREF9569_RS01490 or HMPREF9569_RS06210) | -
transport of D-Glucuronate CD6168 Glucuronide | CD6168 Glucuronide [extracellular space] → CD6168 Glucuronide [cytosol] | several | - | 765071.3.860_58.peg | -
beta-glucuronidase reaction product export CD6168 | CD6168 [cytosol] → CD6168 [extracellular space] | several | - | - | -
cellobiose transport via PEPPyr PTS | cellobiose [extracellular space] + Phosphoenolpyruvate [cytosol] → 6-Phospho-beta-D-glucosyl-(1,4)-D-glucose [cytosol] + Pyruvate [cytosol] | several | - | HMPREF9569_RS03985 and HMPREF9569_RS03980 | -
L-cysteinylglycine transport via ABC system | ATP [cytosol] + L-cysteinylglycine [extracellular space] + H2O [cytosol] → ADP [cytosol] + L-cysteinylglycine [cytosol] + H+ [cytosol] + phosphate [cytosol] | several | - | HMPREF9569_RS10625 or (HMPREF9569_RS04605 or HMPREF9569_RS10630) or HMPREF9569_RS06020 or HMPREF9569_RS10645 | -
transport of D-Glucuronate Chloramphenicol 3-Glucuronide | Chloramphenicol 3-Glucuronide [extracellular space] → Chloramphenicol 3-Glucuronide [cytosol] | several | - | 765071.3.860_58.peg | -
beta-glucuronidase reaction product export Chloramphenicol | Chloramphenicol [cytosol] → Chloramphenicol [extracellular space] | several | - | - | -
transport of D-Glucuronate Carboxycelecoxib Glucuronide | Carboxycelecoxib Glucuronide [extracellular space] → Carboxycelecoxib Glucuronide [cytosol] | several | - | 765071.3.860_58.peg | -
beta-glucuronidase reaction product export Carboxycelecoxib | Carboxycelecoxib [cytosol] → Carboxycelecoxib [extracellular space] | several | - | - | -
transport of D-Glucuronate Celecoxib Glucuronide | Celecoxib Glucuronide [extracellular space] → Celecoxib Glucuronide [cytosol] | several | - | 765071.3.860_58.peg | -
beta-glucuronidase reaction product export Celecoxib | Celecoxib [cytosol] → Celecoxib [extracellular space] | several | - | - | -
beta-glucuronidase reaction product export Clopidogrel Carboxylic Acid | Clopidogrel Carboxylic Acid [cytosol] → Clopidogrel Carboxylic Acid [extracellular space] | several | - | - | -
transport of D-Glucuronate Clopidogrel Acyl-Beta-D-Glucuronide | Clopidogrel Acyl-Beta-D-Glucuronide [extracellular space] → Clopidogrel Acyl-Beta-D-Glucuronide [cytosol] | several | - | 765071.3.860_58.peg | -
CO2 Transporter via Diffusion | CO2 [extracellular space] ⇌ CO2 [cytosol] | several | - | - | -
cobalt transport in/out via permease (no H+) | Co2+ [cytosol] ⇌ Co2+ [extracellular space] | several | - | - | -
beta-glucuronidase reaction product export cerivastatin-M1 | cerivastatin-M1 [cytosol] → cerivastatin-M1 [extracellular space] | several | - | - | -
beta-glucuronidase reaction product export cerivastatin-M23 | cerivastatin-M23 [cytosol] → cerivastatin-M23 [extracellular space] | several | - | - | -
cytosine transport inout via proton symporter | cytosine [extracellular space] + H+ [extracellular space] ⇌ cytosine [cytosol] + H+ [cytosol] | several | - | (WP_002518488.1 and unknown gene) or (HMPREF9569_RS01500 or HMPREF9569_RS07075) | -

Subsystem: Transport, extracellular